EMBL GEMs Corynebacterium ammoniagenes DSM 20306 DSM 20306 9 6: Transport, extracellular
Organism: Corynebacterium ammoniagenes DSM 20306 DSM 20306 9 6
43 reactions and 31 genes.
The model file names no subsystems; reactions are grouped by the subsystem or pathway that their identifiers have in BiGG, VMH, KEGG or MetaCyc, so a group may be only a fragment of its pathway.

1. 4 aminobutyrate reversible transport in via proton symport
   4-Aminobutanoate [extracellular space] + H+ [extracellular space] <=> 4-Aminobutanoate [cytosol] + H+ [cytosol]
   Genes: WP_050759881.1

2. Acetoacetate transport via proton symport
   Acetoacetate [extracellular space] + H+ [extracellular space] <=> Acetoacetate [cytosol] + H+ [cytosol]

3. Acetaldehyde reversible transport
   Acetaldehyde [extracellular space] <=> Acetaldehyde [cytosol]
   Genes: none (spontaneous)

4. N-acetyl-D-mannosamine transport via PTS
   Phosphoenolpyruvate [cytosol] + N-Acetyl-D-mannosamine [extracellular space] => N-Acetyl-D-mannosamine 6-phosphate [cytosol] + Pyruvate [cytosol]

5. Pyruvate transport in via proton symport
   H+ [extracellular space] + Pyruvate [extracellular space] <=> H+ [cytosol] + Pyruvate [cytosol]
   Genes: WP_003848830.1

6. 2 oxoglutarate reversible transport via symport
   2-Oxoglutarate [extracellular space] + H+ [extracellular space] <=> 2-Oxoglutarate [cytosol] + H+ [cytosol]
   Genes: WP_003845246.1

7. L alanine reversible transport via proton symport
   L-Alanine [extracellular space] + H+ [extracellular space] <=> L-Alanine [cytosol] + H+ [cytosol]
   Genes: WP_003847064.1 or WP_003847231.1 or WP_003849464.1 or WP_040354459.1

8. Alanine-Sodium symporter
   L-Alanine [extracellular space] + Sodium [extracellular space] => L-Alanine [cytosol] + Sodium [cytosol]
   Genes: WP_003849464.1

9. Choline transport via proton symport
   Choline [extracellular space] + H+ [extracellular space] <=> Choline [cytosol] + H+ [cytosol]
   Genes: WP_003849651.1

10. Citrate reversible transport via symport
   Citrate [extracellular space] + H+ [extracellular space] => Citrate [cytosol] + H+ [cytosol]
   Genes: WP_003848029.1

11. CO2 transporter via diffusion
   CO2 [extracellular space] <=> CO2 [cytosol]
   Genes: none (spontaneous)

12. Deoxyadenosine transport in via proton symport
   Deoxyadenosine [extracellular space] + H+ [extracellular space] => Deoxyadenosine [cytosol] + H+ [cytosol]
   Genes: WP_003849521.1

13. D lactate transport via proton symport
   H+ [extracellular space] + D-Lactate [extracellular space] <=> H+ [cytosol] + D-Lactate [cytosol]
   Genes: WP_003848630.1

14. L-fucose transport via proton symport
   L-Fucose [extracellular space] + H+ [extracellular space] <=> L-Fucose [cytosol] + H+ [cytosol]
   Genes: WP_003848797.1

15. Glyceraldehyde facilitated diffusion
   D-Glyceraldehyde [extracellular space] <=> D-Glyceraldehyde [cytosol]

16. Glycolate transport via proton symport, reversible
   Glycolate [extracellular space] + H+ [extracellular space] <=> Glycolate [cytosol] + H+ [cytosol]
   Genes: WP_003848630.1

17. Glycine reversible transport via proton symport
   Glycine [extracellular space] + H+ [extracellular space] <=> Glycine [cytosol] + H+ [cytosol]
   Genes: WP_003847064.1 or WP_003849464.1

18. Guanosine transport in via proton symport
   Guanosine [extracellular space] + H+ [extracellular space] => Guanosine [cytosol] + H+ [cytosol]
   Genes: WP_003849521.1

19. Guanine reversible transport via proton symport
   Guanine [extracellular space] + H+ [extracellular space] => Guanine [cytosol] + H+ [cytosol]
   Genes: WP_040354921.1

20. H2O transport via diffusion
   H2O [extracellular space] <=> H2O [cytosol]
   Genes: none (spontaneous)

21. H2St
   Hydrogen sulfide [extracellular space] <=> Hydrogen sulfide [cytosol]
   Genes: none (spontaneous)

22. Hypoxanthine reversible transport via proton symport
   H+ [extracellular space] + Hypoxanthine [extracellular space] => H+ [cytosol] + Hypoxanthine [cytosol]
   Genes: WP_040354921.1

23. L-idonate transport via proton symport, reversible, EC 3.6.3
   H+ [extracellular space] + L-Idonate [extracellular space] <=> H+ [cytosol] + L-Idonate [cytosol]
   Genes: WP_003849763.1

24. Potassium reversible transport  via proton symport
   H+ [extracellular space] + Potassium [extracellular space] => H+ [cytosol] + Potassium [cytosol]
   Genes: WP_003846880.1

25. Lactose transport via proton symport
   H+ [extracellular space] + Lactose [extracellular space] <=> H+ [cytosol] + Lactose [cytosol]

26. L lactate reversible transport via proton symport
   H+ [extracellular space] + L-Lactate [extracellular space] <=> H+ [cytosol] + L-Lactate [cytosol]
   Genes: WP_003848630.1 or WP_003848830.1

27. L lysine reversible transport via proton symport
   H+ [extracellular space] + L-Lysine [extracellular space] => H+ [cytosol] + L-Lysine [cytosol]
   Genes: WP_003849213.1

28. Sodium proton antiporter  HNA is 11
   Sodium [cytosol] + H+ [extracellular space] => H+ [cytosol] + Sodium [extracellular space]
   Genes: WP_003845332.1 or WP_003845334.1 or WP_003846041.1 or WP_003847127.1 or WP_003847738.1 or WP_003847741.1 or WP_003849810.1

29. Sodium proton antiporter (H:NA is 1.5)
   2 Sodium [cytosol] + 3 H+ [extracellular space] => 3 H+ [cytosol] + 2 Sodium [extracellular space]
   Genes: WP_075761550.1

30. Ammonia reversible transport
   Ammonium [extracellular space] <=> Ammonium [cytosol]
   Genes: WP_040354360.1 (can also be spontaneous)

31. NO transport (diffusion)
   Nitric oxide [extracellular space] <=> Nitric oxide [cytosol]

32. O2 transport  diffusion
   O2 [extracellular space] <=> O2 [cytosol]
   Genes: none (spontaneous)

33. Phosphate reversible transport via symport
   H+ [extracellular space] + Phosphate [extracellular space] <=> H+ [cytosol] + Phosphate [cytosol]
   Genes: WP_003846012.1

34. Pantothenate reversible transport via proton symport
   H+ [extracellular space] + (R)-Pantothenate [extracellular space] <=> H+ [cytosol] + (R)-Pantothenate [cytosol]
   Genes: WP_003846512.1

35. L proline reversible transport via proton symport
   H+ [extracellular space] + L-Proline [extracellular space] <=> H+ [cytosol] + L-Proline [cytosol]
   Genes: WP_003848600.1 or WP_003849467.1

36. Na+/Proline-L symporter
   Sodium [extracellular space] + L-Proline [extracellular space] => Sodium [cytosol] + L-Proline [cytosol]
   Genes: WP_003848600.1

37. Putrescine transport in via proton symport, reversible
   H+ [extracellular space] + Putrescine [extracellular space] => H+ [cytosol] + Putrescine [cytosol]

38. Spermidine transport out via proton antiport
   Spermidine [cytosol] + H+ [extracellular space] => H+ [cytosol] + Spermidine [extracellular space]
   Genes: WP_003848572.1

39. Succinate transport via proton symport
   H+ [extracellular space] + Succinate [extracellular space] <=> H+ [cytosol] + Succinate [cytosol]
   Genes: WP_003846976.1

40. Thiamine transport in via proton symport
   H+ [extracellular space] + Thiamin [extracellular space] => H+ [cytosol] + Thiamin [cytosol]

41. Uridine transport in via proton symport
   H+ [extracellular space] + Uridine [extracellular space] => H+ [cytosol] + Uridine [cytosol]

42. Xanthine reversible transport
   Xanthine [extracellular space] <=> Xanthine [cytosol]

43. Xanthosine transport in via proton symport
   H+ [extracellular space] + Xanthosine [extracellular space] <=> H+ [cytosol] + Xanthosine [cytosol]
   Genes: WP_003849521.1